One subsystem of 1262846.0 (lanl/friendlyNets), a genome-scale metabolic model of Clostridium sp. CAG:914: 6 reactions and 3 genes.
The model file names no subsystems; reactions are grouped by the subsystem or pathway that their identifiers have in BiGG, VMH, KEGG or MetaCyc, so a group may be only a fragment of its pathway.

reaction | equation | compartment | EC | gene rule | PMID
L-Aspartate ammonia-lyase | NH3 + Fumarate => L-Aspartate | cytosol | 3.5.1.38, 4.3.1.1 | - | -
L-aspartate:L-glutamine amido-ligase (AMP-forming) | L-Glutamine + H2O + ATP + L-Aspartate => L-Glutamate + L-Asparagine + PPi + AMP + 2 H+ | cytosol | 6.3.5.4 | CDE95641.1 | -
L-glutamine:D-fructose-6-phosphate isomerase (deaminating) | D-fructose-6-phosphate + L-Glutamine <=> D-Glucosamine phosphate + L-Glutamate | cytosol | 2.6.1.16 | CDE95090.1 | -
L-Glutamate:NADP+ oxidoreductase (deaminating) | H2O + NADP + L-Glutamate <=> 2-Oxoglutarate + NADPH + NH3 + H+ | cytosol | 1.4.1.3, 1.4.1.4 | CDE95037.1 | -
L-Glutamate:NADP+ oxidoreductase (transaminating) | NADP + 2 L-Glutamate <=> NADPH + 2-Oxoglutarate + L-Glutamine + H+ | cytosol | 1.4.1.13 | CDE95037.1 | -
L-Aspartate:2-oxoglutarate aminotransferase | Oxaloacetate + L-Glutamate => 2-Oxoglutarate + L-Aspartate | cytosol | 2.6.1.1 | - | -

Genes: CDE95641.1, CDE95090.1, CDE95037.1

Subsystem: Alanine, aspartate and glutamate metabolism